# Degradation of aromatic compounds - Clostridium intestinale
KEGG pathway cint01220
Organism: Clostridium intestinale (Prokaryotes > Bacteria > Clostridia > Clostridium)
Genes are placed on KEGG's reference pathway by orthology. The organism may not use every step.
Only part of this genome's gene assignments is listed here.
Class: Pathway map

Microorganisms are known to be capable of degrading diverse chemical substances including man-made chemicals in the environment that are mostly aromatic compounds. This diagram illustrates combination patterns of reaction modules for biodegradation of aromatic compounds, consisting of three main types of ring dihydroxylation modules, followed by meta- or ortho-cleavage modules, together with an optional preprocessing module for converting methyl group to carboxyl group on the aromatic ring.

## Reactions
  Acetaldehyde => Acetyl-CoA. Acetaldehyde + CoA + NAD+ <=> Acetyl-CoA + NADH + H+ (R00228, EC 1.2.1.10). Catalysed by acetaldehyde dehydrogenase / alcohol dehydrogenase: adhE (HZF06_01645), adhE (HZF06_05335).
  1-Hydroxymethylnaphthalene => 1-Naphthaldehyde. 1-Hydroxymethylnaphthalene + NAD+ <=> 1-Naphthaldehyde + NADH + H+ (R06917, EC 1.1.1.1). Catalysed by S-(hydroxymethyl)glutathione dehydrogenase / alcohol dehydrogenase: HZF06_01270; acetaldehyde dehydrogenase / alcohol dehydrogenase: adhE.
  (2-Naphthyl)methanol => 2-Naphthaldehyde. (2-Naphthyl)methanol + NAD+ <=> 2-Naphthaldehyde + NADH + H+ (R06927, EC 1.1.1.1). Catalysed by S-(hydroxymethyl)glutathione dehydrogenase / alcohol dehydrogenase: HZF06_01270; acetaldehyde dehydrogenase / alcohol dehydrogenase: adhE.
